One subsystem of Sphingomonas_sp._SKA58_SEED_model (yw595/SEED), a genome-scale metabolic model of Sphingomonas sp. SKA58: 18 reactions and 19 genes.
The model file names no subsystems; reactions are grouped by the subsystem or pathway that their identifiers have in BiGG, VMH, KEGG or MetaCyc, so a group may be only a fragment of its pathway.

1. (S)-Hydroxyhexanoyl-CoA hydro-lyase, EC 4.2.1.17
   (S)-Hydroxyhexanoyl-CoA <-> H2O + (2E)-Hexenoyl-CoA  (cytosol)
   Genes: (peg.338 and peg.339) or (peg.1002 and peg.998) or (peg.2967) or (peg.1233) or (peg.975)

2. myristoyl-CoA:acetylCoA C-myristoyltransferase, EC 2.3.1.16
   Acetyl-CoA + Myristoyl-CoA <-> CoA + 3-Oxopalmitoyl-CoA  (cytosol)
   Genes: (peg.323) or (peg.1520) or (peg.130) or (peg.771) or (peg.3312) or (peg.1880) or (peg.989)

3. (S)-3-Hydroxyhexadecanoyl-CoA:NAD+ oxidoreductase, EC 1.1.1.35
   NAD + (S)-3-Hydroxyhexadecanoyl-CoA <-> NADH + H+ + 3-Oxopalmitoyl-CoA  (cytosol)
   Genes: (peg.1519) or (peg.1519 and peg.663) or (peg.1002 and peg.1519) or (peg.1519 and peg.3311) or (peg.1519 and peg.3311) or (peg.3311 and peg.663) or (peg.1002 and peg.3311) or (peg.3311)

4. (S)-Hydroxydecanoyl-CoA hydro-lyase, EC 4.2.1.17
   (S)-Hydroxydecanoyl-CoA <-> H2O + (2E)-Decenoyl-CoA  (cytosol)
   Genes: (peg.338 and peg.339) or (peg.1002 and peg.998) or (peg.2967) or (peg.1233) or (peg.975)

5. Hexanoyl-CoA:acetyl-CoA C-acyltransferase, EC 2.3.1.16
   Acetyl-CoA + Hexanoyl-CoA <-> CoA + 3-Oxooctanoyl-CoA  (cytosol)
   Genes: (peg.323) or (peg.1520) or (peg.130) or (peg.771) or (peg.3312) or (peg.1880) or (peg.989)

6. (S)-Hydroxyoctanoyl-CoA:NAD+ oxidoreductase, EC 1.1.1.35
   NAD + (S)-Hydroxyoctanoyl-CoA <-> NADH + H+ + 3-Oxooctanoyl-CoA  (cytosol)
   Genes: (peg.1519) or (peg.1519 and peg.663) or (peg.1002 and peg.1519) or (peg.1519 and peg.3311) or (peg.1519 and peg.3311) or (peg.3311 and peg.663) or (peg.1002 and peg.3311) or (peg.3311)

7. (S)-3-Hydroxytetradecanoyl-CoA hydro-lyase, EC 4.2.1.17
   (S)-3-Hydroxytetradecanoyl-CoA <-> H2O + (2E)-Tetradecenoyl-CoA  (cytosol)
   Genes: (peg.338 and peg.339) or (peg.1002 and peg.998) or (peg.2967) or (peg.1233) or (peg.975)

8. Acetyl-CoA:acetyl-CoA C-acetyltransferase, EC 2.3.1.9
   Acetyl-CoA + Butyryl-CoA <-> CoA + 3-Oxohexanoyl-CoA  (cytosol)
   Genes: (peg.1520) or (peg.130) or (peg.771) or (peg.3122) or (peg.3312) or (peg.989) or (peg.136) or (peg.323) or (peg.1880) or (peg.323) or (peg.1520) or (peg.130) or (peg.771) or (peg.3312) or (peg.1880) or (peg.989)

9. (S)-Hydroxyhexanoyl-CoA:NAD+ oxidoreductase, EC 1.1.1.35
   NAD + (S)-Hydroxyhexanoyl-CoA <-> NADH + H+ + 3-Oxohexanoyl-CoA  (cytosol)
   Genes: (peg.1519) or (peg.1519 and peg.663) or (peg.1002 and peg.1519) or (peg.1519 and peg.3311) or (peg.1519 and peg.3311) or (peg.3311 and peg.663) or (peg.1002 and peg.3311) or (peg.3311)

10. (S)-3-Hydroxyhexadecanoyl-CoA hydro-lyase, EC 4.2.1.17
   (S)-3-Hydroxyhexadecanoyl-CoA <-> H2O + (2E)-Hexadecenoyl-CoA  (cytosol)
   Genes: (peg.338 and peg.339) or (peg.1002 and peg.998) or (peg.2967) or (peg.1233) or (peg.975)

11. Decanoyl-CoA:acetyl-CoA C-acyltransferase, EC 2.3.1.16
   Acetyl-CoA + Decanoyl-CoA <-> CoA + 3-Oxododecanoyl-CoA  (cytosol)
   Genes: (peg.323) or (peg.1520) or (peg.130) or (peg.771) or (peg.3312) or (peg.1880) or (peg.989)

12. (S)-3-Hydroxydodecanoyl-CoA:NAD+ oxidoreductase, EC 1.1.1.35
   NAD + (S)-3-Hydroxydodecanoyl-CoA <-> NADH + H+ + 3-Oxododecanoyl-CoA  (cytosol)
   Genes: (peg.1519) or (peg.1519 and peg.663) or (peg.1002 and peg.1519) or (peg.1519 and peg.3311) or (peg.1519 and peg.3311) or (peg.3311 and peg.663) or (peg.1002 and peg.3311) or (peg.3311)

13. Lauroyl-CoA:acetyl-CoA C-acyltransferase, EC 2.3.1.16
   Acetyl-CoA + Lauroyl-CoA <-> CoA + 3-Oxotetradecanoyl-CoA  (cytosol)
   Genes: (peg.323) or (peg.1520) or (peg.130) or (peg.771) or (peg.3312) or (peg.1880) or (peg.989)

14. (S)-3-Hydroxytetradecanoyl-CoA:NAD+ oxidoreductase, EC 1.1.1.35
   NAD + (S)-3-Hydroxytetradecanoyl-CoA <-> NADH + H+ + 3-Oxotetradecanoyl-CoA  (cytosol)
   Genes: (peg.1519) or (peg.1519 and peg.663) or (peg.1002 and peg.1519) or (peg.1519 and peg.3311) or (peg.1519 and peg.3311) or (peg.3311 and peg.663) or (peg.1002 and peg.3311) or (peg.3311)

15. (S)-3-Hydroxydodecanoyl-CoA hydro-lyase, EC 4.2.1.17
   (S)-3-Hydroxydodecanoyl-CoA <-> H2O + (2E)-Dodecenoyl-CoA  (cytosol)
   Genes: (peg.338 and peg.339) or (peg.1002 and peg.998) or (peg.2967) or (peg.1233) or (peg.975)

16. (S)-Hydroxyoctanoyl-CoA hydro-lyase, EC 4.2.1.17
   (S)-Hydroxyoctanoyl-CoA <-> H2O + (2E)-Octenoyl-CoA  (cytosol)
   Genes: (peg.338 and peg.339) or (peg.1002 and peg.998) or (peg.2967) or (peg.1233) or (peg.975)

17. (S)-Hydroxydecanoyl-CoA:NAD+ oxidoreductase, EC 1.1.1.35
   NAD + (S)-Hydroxydecanoyl-CoA <-> NADH + H+ + 3-Oxodecanoyl-CoA  (cytosol)
   Genes: (peg.1519) or (peg.1519 and peg.663) or (peg.1002 and peg.1519) or (peg.1519 and peg.3311) or (peg.1519 and peg.3311) or (peg.3311 and peg.663) or (peg.1002 and peg.3311) or (peg.3311)

18. Octanoyl-CoA:acetyl-CoA C-acyltransferase, EC 2.3.1.16
   Acetyl-CoA + Octanoyl-CoA <-> CoA + 3-Oxodecanoyl-CoA  (cytosol)
   Genes: (peg.323) or (peg.1520) or (peg.130) or (peg.771) or (peg.3312) or (peg.1880) or (peg.989)

Genes: peg.338, peg.339, peg.1002, peg.998, peg.2967, peg.1233, peg.975, peg.323, peg.1520, peg.130, peg.771, peg.3312, peg.1880, peg.989, peg.3122, peg.136, peg.1519, peg.663, peg.3311

Subsystem: Fatty acid elongation